N-Glycan metabolism in Komagataella phaffii GS115
Subsystem of P. pastoris model iMT1026 v3 (ymorningrock/ferulic-acid-tolerance), a genome-scale metabolic model of Komagataella phaffii GS115. It holds 31 reactions and 36 genes.

1. Glycolipid 1,6-alpha-D-mannosyltransferase, Golgi apparatus, EC 2.4.1.131
   GDP-D-mannose + beta-D-Mannosyldiacetylchitobiosyldiphosphodolichol => GDP + H+ + alpha-D-mannosyl-beta-D-mannosyl-diacetylchitobiosyldiphosphodolichol  (Golgi Apparatus)
   Genes: PAS_chr3_1162 or PAS_chr2-2_0201 or PAS_chr1-4_0050 or PAS_chr2-2_0105

2. Glycolipid 1,3-alpha-D-mannosyltransferase, Golgi apparatus, EC 2.4.1.131
   GDP-D-mannose + alpha-D-mannosyl-beta-D-mannosyl-diacetylchitobiosyldiphosphodolichol => GDP + H+ + (alpha-D-mannosyl)2-beta-D-mannosyl-diacetylchitobiosyldiphosphodolichol  (Golgi Apparatus)
   Genes: PAS_chr3_1162 or PAS_chr2-2_0201 or PAS_chr1-4_0050 or PAS_chr2-2_0105

3. Glycolipid 1,2-alpha-D-mannosyltransferase, Golgi apparatus, EC 2.4.1.131
   GDP-D-mannose + (alpha-D-mannosyl)2-beta-D-mannosyl-diacetylchitobiosyldiphosphodolichol => GDP + H+ + (alpha-D-mannosyl)3-beta-D-mannosyl-diacetylchitodiphosphodolichol  (Golgi Apparatus)
   Genes: PAS_chr3_1162 or PAS_chr2-2_0201 or PAS_chr1-4_0050 or PAS_chr2-2_0105

4. Glycolipid 1,2-alpha-D-mannosyltransferase, Golgi apparatus, EC 2.4.1.131
   GDP-D-mannose + (alpha-D-mannosyl)3-beta-D-mannosyl-diacetylchitodiphosphodolichol => GDP + H+ + (alpha-D-Mannosyl)4-beta-D-mannosyl-diacetylchitobiosyldiphosphodolichol  (Golgi Apparatus)
   Genes: PAS_chr3_1162 or PAS_chr2-2_0201 or PAS_chr1-4_0050 or PAS_chr2-2_0105

5. Dolichol kinase, EC 2.7.1.108
   CTP + Dolichol => H+ + CDP + Dolichyl phosphate  (cytosol)
   Genes: PAS_chr2-1_0498

6. ALG7, EC 2.7.8.15
   UDP-N-acetyl-D-glucosamine + Dolichyl phosphate => UMP + N-Acetyl-D-glucosaminyldiphosphodolichol  (cytosol)
   Genes: PAS_chr2-1_0727

7. ALG13-ALG14, EC 2.4.1.141
   UDP-N-acetyl-D-glucosamine + N-Acetyl-D-glucosaminyldiphosphodolichol => H+ + UDP + N,N'-Chitobiosyldiphosphodolichol  (cytosol)
   Genes: PAS_chr3_0944 or PAS_chr1-4_0448

8. ALG1, EC 2.4.1.142
   GDP-D-mannose + N,N'-Chitobiosyldiphosphodolichol => H+ + GDP + beta-D-Mannosyldiacetylchitobiosyldiphosphodolichol  (cytosol)
   Genes: PAS_chr2-1_0759

9. ALG2, EC 2.4.1.132
   GDP-D-mannose + beta-D-Mannosyldiacetylchitobiosyldiphosphodolichol => H+ + GDP + alpha-D-mannosyl-beta-D-mannosyl-diacetylchitobiosyldiphosphodolichol  (cytosol)
   Genes: PAS_c121_0002

10. ALG2, EC 2.4.1.132
   GDP-D-mannose + alpha-D-mannosyl-beta-D-mannosyl-diacetylchitobiosyldiphosphodolichol => H+ + GDP + (alpha-D-mannosyl)2-beta-D-mannosyl-diacetylchitobiosyldiphosphodolichol  (cytosol)
   Genes: PAS_c121_0002

11. ALG11, EC 2.4.1.131
   GDP-D-mannose + (alpha-D-mannosyl)2-beta-D-mannosyl-diacetylchitobiosyldiphosphodolichol => H+ + GDP + (alpha-D-mannosyl)3-beta-D-mannosyl-diacetylchitodiphosphodolichol  (cytosol)
   Genes: PAS_chr1-4_0417

12. ALG11, EC 2.4.1.131
   GDP-D-mannose + (alpha-D-mannosyl)3-beta-D-mannosyl-diacetylchitodiphosphodolichol => H+ + GDP + (alpha-D-Mannosyl)4-beta-D-mannosyl-diacetylchitobiosyldiphosphodolichol  (cytosol)
   Genes: PAS_chr1-4_0417

13. UDPglucose:dolichyl-phosphate beta-D-glucosyltransferase, EC 2.4.1.117
   UDP-glucose [cytosol] + Dolichyl phosphate [cytosol] => UDP [cytosol] + Dolichyl beta-D-glucosyl phosphate [endoplasmic Reticulum]
   Genes: PAS_chr3_0552

14. ALG6, EC 2.4.1.267
   Dolichyl beta-D-glucosyl phosphate + (GlcNAc)2(Man)9(PP-Dol)1 => Dolichyl phosphate + H+ + (Glc)1(GlcNAc)2(Man)9(PP-Dol)1  (endoplasmic Reticulum)
   Genes: PAS_chr2-1_0549

15. dolichyl-phosphate phosphohydrolase, EC 3.1.3.51
   H2O + Dolichyl phosphate => Phosphate + Dolichol  (endoplasmic Reticulum)

16. ALG8, EC 2.4.1.265
   Dolichyl beta-D-glucosyl phosphate + (Glc)1(GlcNAc)2(Man)9(PP-Dol)1 => Dolichyl phosphate + H+ + (Glc)2(GlcNAc)2(Man)9(PP-Dol)1  (endoplasmic Reticulum)
   Genes: PAS_chr3_0999

17. ALG10, EC 2.4.1.256
   Dolichyl beta-D-glucosyl phosphate + (Glc)2(GlcNAc)2(Man)9(PP-Dol)1 => Dolichyl phosphate + H+ + (Glc)3(GlcNAc)2(Man)9(PP-Dol)1  (endoplasmic Reticulum)
   Genes: PAS_chr1-4_0475

18. STT, EC 2.4.1.119
   (Glc)3(GlcNAc)2(Man)9(PP-Dol)1 => Dolichyl diphosphate + (Glc)3(GlcNAc)2(Man)9(Asn)1  (endoplasmic Reticulum)
   Genes: PAS_chr1-4_0685 and PAS_chr2-1_0423 and PAS_chr1-3_0248 and PAS_chr2-2_0346 and PAS_chr3_0741 and PAS_chr3_1142 and PAS_chr4_0610

19. Dolichyl-diphosphate phosphohydrolase, EC 3.6.1.43
   H2O + Dolichyl diphosphate => Phosphate + Dolichyl phosphate + H+  (endoplasmic Reticulum)
   Genes: PAS_chr4_0264

20. mannosyl-oligosaccharide glucosidase, endoplasmic reticulum, EC 3.2.1.106
   H2O + (Glc)3(GlcNAc)2(Man)9(Asn)1 => D-Glucose + (Glc)2(GlcNAc)2(Man)9(Asn)1  (endoplasmic Reticulum)
   Genes: PAS_chr1-1_0215

21. mannosyl-oligosaccharide glucosidase, endoplasmic reticulum, EC 3.2.1.84
   H2O + (Glc)2(GlcNAc)2(Man)9(Asn)1 => D-Glucose + (Glc)1(GlcNAc)2(Man)9(Asn)1  (endoplasmic Reticulum)
   Genes: PAS_chr2-1_0778

22. mannosyl-oligosaccharide glucosidase, endoplasmic reticulum, EC 3.2.1.84
   H2O + (Glc)1(GlcNAc)2(Man)9(Asn)1 => D-Glucose + (GlcNAc)2(Man)9(Asn)1  (endoplasmic Reticulum)
   Genes: PAS_chr2-1_0778

23. mannosyl-oligosaccharide 1,2-alpha-mannosidase, endoplasmic reticulum, EC 3.2.1.113
   H2O + (GlcNAc)2(Man)9(Asn)1 => D-Mannose + G10694  (endoplasmic Reticulum)
   Genes: PAS_chr2-1_0753 or PAS_chr3_0891

24. Dolichyl-phosphate D-mannosyltransferase, EC 2.4.1.83
   GDP-D-mannose [cytosol] + Dolichyl phosphate [cytosol] => GDP [cytosol] + Dolichyl phosphate D-mannose [endoplasmic Reticulum]
   Genes: PAS_chr1-1_0459

25. Dolichyl-phosphate-mannose--protein mannosyltransferase, endoplasmic reticular, EC 2.4.1.109
   Dolichyl phosphate D-mannose => Dolichyl phosphate + H+ + Mannan  (endoplasmic Reticulum)
   Genes: PAS_chr2-1_0212 or PAS_chr4_0777 or PAS_chr2-1_0256

26. ALG3, EC 2.4.1.258
   Dolichyl phosphate D-mannose + (alpha-D-Mannosyl)4-beta-D-mannosyl-diacetylchitobiosyldiphosphodolichol => Dolichyl phosphate + H+ + (GlcNAc)2(Man)6(PP-Dol)1  (endoplasmic Reticulum)
   Genes: PAS_chr4_0712

27. ALG9, EC 2.4.1.259
   Dolichyl phosphate D-mannose + (GlcNAc)2(Man)6(PP-Dol)1 => Dolichyl phosphate + H+ + (GlcNAc)2(Man)7(PP-Dol)1  (endoplasmic Reticulum)
   Genes: PAS_chr2-2_0036

28. ALG12, EC 2.4.1.260
   Dolichyl phosphate D-mannose + (GlcNAc)2(Man)7(PP-Dol)1 => Dolichyl phosphate + H+ + (GlcNAc)2(Man)8(PP-Dol)1  (endoplasmic Reticulum)
   Genes: PAS_chr4_0544

29. ALG9, EC 2.4.1.261
   Dolichyl phosphate D-mannose + (GlcNAc)2(Man)8(PP-Dol)1 => Dolichyl phosphate + H+ + (GlcNAc)2(Man)9(PP-Dol)1  (endoplasmic Reticulum)
   Genes: PAS_chr2-2_0036

30. initiation-specific alpha-1,6-mannosyltransferase, EC 2.4.1.232
   GDP-D-mannose + G10694 => GDP + H+ + (GlcNAc)2(Man)9(Asn)1  (Golgi Apparatus)
   Genes: PAS_chr1-3_0251

31. alpha-mannosidase, EC 3.2.1.24
   H2O + (GlcNAc)1(Man)3 <=> (GlcNAc)1(Man)2 + D-Mannose  (vacuole)
   Genes: PAS_chr4_0790